Arginine biosynthesis - Shewanella sp. ANA-3
KEGG pathway shn00220
Organism: Shewanella sp. ANA-3 (Prokaryotes > Bacteria > other Gammaproteobacteria > Shewanella)
Genes are placed on KEGG's reference pathway by orthology. The organism may not use every step.
Class: Metabolism > Amino acid metabolism

[Arginine biosynthesis, ornithine => arginine (module M00844, complete in this genome)]
(1) Carbamoyl phosphate + L-Ornithine => L-Citrulline. Carbamoyl phosphate + L-Ornithine <=> Orthophosphate + L-Citrulline (R01398, EC 2.1.3.3). Catalysed by ornithine carbamoyltransferase: Shewana3_3903.
(2) L-Citrulline + L-Aspartate => N-(L-Arginino)succinate. ATP + L-Citrulline + L-Aspartate <=> AMP + Diphosphate + N-(L-Arginino)succinate (R01954, EC 6.3.4.5). Catalysed by argininosuccinate synthase: Shewana3_3902.
(3) N-(L-Arginino)succinate => L-Arginine + Fumarate. N-(L-Arginino)succinate <=> Fumarate + L-Arginine (R01086, EC 4.3.2.1). Catalysed by argininosuccinate lyase: Shewana3_3901.

[Arginine biosynthesis, glutamate => acetylcitrulline => arginine (module M00845, partly present)]
(1) L-Glutamate => N-Acetyl-L-glutamate. Acetyl-CoA + L-Glutamate <=> CoA + N-Acetyl-L-glutamate (R00259, EC 2.3.1.1). Catalysed by amino-acid N-acetyltransferase: Shewana3_3767; N-acetylglutamate synthase: Shewana3_2724.
(2) N-Acetyl-L-glutamate => N-Acetyl-L-glutamate 5-phosphate. ATP + N-Acetyl-L-glutamate <=> ADP + N-Acetyl-L-glutamate 5-phosphate (R02649, EC 2.7.2.8). Catalysed by acetylglutamate kinase: Shewana3_3904.
(3) N-Acetyl-L-glutamate 5-phosphate => N-Acetyl-L-glutamate 5-semialdehyde. N-Acetyl-L-glutamate 5-semialdehyde + Orthophosphate + NADP+ <=> N-Acetyl-L-glutamate 5-phosphate + NADPH + H+ (R03443, EC 1.2.1.38). Catalysed by N-acetyl-gamma-glutamyl-phosphate reductase: Shewana3_3905.
(4) N-Acetyl-L-glutamate 5-semialdehyde => N-Acetylornithine. N-Acetylornithine + 2-Oxoglutarate <=> N-Acetyl-L-glutamate 5-semialdehyde + L-Glutamate (R02283, EC 2.6.1.11). Catalysed by acetylornithine/N-succinyldiaminopimelate aminotransferase: Shewana3_0610.
(5) N-Acetylornithine + Carbamoyl phosphate => N-Acetyl-L-citrulline. Reaction R07245. No gene is listed for this step.
(6) N-Acetyl-L-citrulline => L-Citrulline. Reaction R09107. No gene is listed for this step.
(7) L-Citrulline + L-Aspartate => N-(L-Arginino)succinate. Reaction R01954 (Shewana3_3902), as in step 2 of module M00844.
(8) N-(L-Arginino)succinate => L-Arginine + Fumarate. Reaction R01086 (Shewana3_3901), as in step 3 of module M00844.

[Ornithine-ammonia cycle (module M00978, partly present)]
(1) Ammonia => L-Glutamine. ATP + L-Glutamate + Ammonia <=> ADP + Orthophosphate + L-Glutamine (R00253, EC 6.3.1.2). Catalysed by glutamine synthetase: Shewana3_0300, Shewana3_3098.
(2) L-Glutamine => Carbamoyl phosphate. 2 ATP + L-Glutamine + HCO3- + H2O <=> 2 ADP + Orthophosphate + L-Glutamate + Carbamoyl phosphate (R00575, EC 6.3.5.5). Catalysed by carbamoyl-phosphate synthase large subunit: Shewana3_0968; carbamoyl-phosphate synthase small subunit: Shewana3_0967.
(3) Carbamoyl phosphate => L-Citrulline. Reaction R01398 (Shewana3_3903), as in step 1 of module M00844.
(4) L-Citrulline => N-(L-Arginino)succinate. Reaction R01954 (Shewana3_3902), as in step 2 of module M00844.
(5) N-(L-Arginino)succinate => L-Arginine. Reaction R01086 (Shewana3_3901), as in step 3 of module M00844.
(6) L-Arginine => CO2 + Ammonia. Reaction R13308. No gene is listed for this step.

[Further reactions]
L-Glutamate <=> Ammonia. L-Glutamate + NAD+ + H2O <=> 2-Oxoglutarate + Ammonia + NADH + H+ (R00243, EC 1.4.1.2). Catalysed by glutamate dehydrogenase: Shewana3_1785.
L-Glutamine => Ammonia. L-Glutamine + H2O <=> L-Glutamate + Ammonia (R00256, EC 3.5.1.2, 6.3.5.5). Catalysed by glutaminase: Shewana3_1184; carbamoyl-phosphate synthase large subunit: Shewana3_0968; carbamoyl-phosphate synthase small subunit: Shewana3_0967.
2-Oxoglutarate => L-Glutamate. L-Alanine + 2-Oxoglutarate <=> Pyruvate + L-Glutamate (R00258, EC 2.6.1.2). Catalysed by alanine-synthesizing transaminase: Shewana3_2145.
2-Oxoglutarate => L-Glutamate. L-Aspartate + 2-Oxoglutarate <=> Oxaloacetate + L-Glutamate (R00355, EC 2.6.1.1). Catalysed by aspartate aminotransferase: Shewana3_1974.

[Compounds on the reference map, across all species]
CO2; Ammonia; L-Glutamate; 2-Oxoglutarate; L-Aspartate; L-Arginine; L-Glutamine; L-Ornithine; Urea; Fumarate; Carbamoyl phosphate; HCO3-; L-Citrulline; N-Acetylornithine; N-Acetyl-L-glutamate; Urea-1-carboxylate; N-Acetyl-L-glutamate 5-semialdehyde; N-(L-Arginino)succinate; N-Acetyl-L-glutamate 5-phosphate; N-Acetyl-L-citrulline; LysW-L-glutamate; LysW-L-glutamyl 5-phosphate; LysW-L-glutamate 5-semialdehyde; LysW-L-ornithine

[Modules complete in this genome]
Arginine biosynthesis, ornithine => arginine (M00844)

[Related pathways]
Citrate cycle (TCA cycle); Pyrimidine metabolism; Alanine, aspartate and glutamate metabolism; Arginine and proline metabolism; D-Amino acid metabolism; Nitrogen metabolism
